Phenylalanine metabolism in an organism or community that the file does not name
Subsystem of model_r8 (LabFisUFV/lista-GEM), a genome-scale metabolic model of an organism or community that the file does not name. It holds 18 reactions and 14 genes.
The model file names no subsystems; reactions are grouped by the subsystem or pathway that their identifiers have in BiGG, VMH, KEGG or MetaCyc, so a group may be only a fragment of its pathway.

1. aldehyde dehydrogenase (3-aminopropanal, NAD) (r_0172), EC 1.2.1.3
   3-aminopropanal + H2O + NAD => beta-alanine + 2 H+ + NADH  (cytoplasm)
   Genes: ODQ69191.1 or ODQ69510.1 or ODQ70419.1 or ODQ70788.1 or ODQ72007.1 or ODQ73381.1 or ODQ75322.1
   Note: Included by getModelFromHomology

2. aldehyde dehydrogenase (phenylacetaldehyde, NAD) (r_0185), EC 1.2.1.3
   H2O + NAD + phenylacetaldehyde => 2 H+ + NADH + phenylacetic acid  (cytoplasm)
   Genes: ODQ69191.1 or ODQ69510.1 or ODQ70419.1 or ODQ72007.1 or ODQ73381.1 or ODQ75322.1
   Note: Included by getModelFromHomology

3. acetaldehyde dehydrogenase (r_2116), EC 1.2.1.3
   acetaldehyde + H2O + NAD => acetate + H+ + NADH  (cytoplasm)
   Genes: ODQ69191.1 or ODQ69510.1 or ODQ70419.1 or ODQ70788.1 or ODQ71777.1 or ODQ72007.1 or ODQ73381.1 or ODQ75322.1
   Note: Included by getModelFromHomology

4. 2-aminoadipate transaminase (r_0018), EC 2.6.1.39, 2.6.1.57, 2.6.1.7
   2-oxoadipic acid + L-glutamate <=> 2-oxoglutarate + L-2-aminoadipate  (cytoplasm)
   Genes: ODQ72953.1
   Note: Included by getModelFromHomology

5. aspartate transaminase (r_0216), EC 2.6.1.1
   2-oxoglutarate + L-aspartate <=> L-glutamate + oxaloacetate  (cytoplasm)
   Genes: ODQ71164.1 or ODQ72051.1
   Note: Included by getModelFromHomology

6. histidinol-phosphate transaminase (r_0538), EC 2.6.1.9
   3-(imidazol-4-yl)-2-oxopropyl dihydrogen phosphate + L-glutamate => 2-oxoglutarate + L-histidinol phosphate  (cytoplasm)
   Genes: ODQ76348.1
   Note: Included by getModelFromHomology

7. L-erythro-4-hydroxyglutamate:2-oxoglutarate aminotransferase (r_0681), EC 2.6.1.1
   2-oxoglutarate + erythro-4-hydroxy-L-glutamic acid => 4-hydroxy-2-oxoglutarate + L-glutamate  (cytoplasm)
   Genes: ODQ71164.1 or ODQ72051.1
   Note: Included by getModelFromHomology

8. phenylalanine transaminase (r_0851), EC 2.6.1.39, 2.6.1.57
   2-oxoglutarate + L-phenylalanine <=> keto-phenylpyruvate + L-glutamate  (cytoplasm)
   Genes: ODQ70471.1 or ODQ70511.1
   Note: Included by getModelFromHomology

9. phenylalanine transaminase (r_2117), EC 2.6.1.57, 2.6.1.7
   L-phenylalanine + pyruvate <=> keto-phenylpyruvate + L-alanine  (cytoplasm)
   Genes: ODQ70471.1 or ODQ70511.1
   Note: Included by getModelFromHomology

10. tryptophan transaminase (r_2118), EC 2.6.1.57, 2.6.1.7
   keto-phenylpyruvate + L-tryptophan => indole-3-pyruvate + L-phenylalanine  (cytoplasm)
   Genes: ODQ70471.1 or ODQ70511.1
   Note: Included by getModelFromHomology

11. tyrosine transaminase (r_2119), EC 2.6.1.57, 2.6.1.7
   3-(4-hydroxyphenyl)pyruvate + L-alanine <=> L-tyrosine + pyruvate  (cytoplasm)
   Genes: ODQ70471.1 or ODQ70511.1
   Note: Included by getModelFromHomology

12. tyrosine transaminase (r_1063), EC 2.6.1.39, 2.6.1.57
   3-(4-hydroxyphenyl)pyruvate + L-glutamate <=> 2-oxoglutarate + L-tyrosine  (cytoplasm)
   Genes: ODQ70471.1 or ODQ70511.1
   Note: Included by getModelFromHomology

13. tryptophan transaminase (r_1056), EC 2.6.1.39, 2.6.1.57
   2-oxoglutarate + L-tryptophan => indole-3-pyruvate + L-glutamate  (cytoplasm)
   Genes: ODQ70471.1 or ODQ70511.1
   Note: Included by getModelFromHomology

14. aspartate transaminase (r_0217), EC 2.6.1.1
   L-glutamate + oxaloacetate => 2-oxoglutarate + L-aspartate  (mitochondrion)
   Genes: ODQ71164.1 or ODQ72051.1
   Note: Included by getModelFromHomology

15. L-erythro-4-hydroxyglutamate:2-oxoglutarate aminotransferase (r_0682), EC 2.6.1.1
   2-oxoglutarate + erythro-4-hydroxy-L-glutamic acid => 4-hydroxy-2-oxoglutarate + L-glutamate  (mitochondrion)
   Genes: ODQ71164.1 or ODQ72051.1
   Note: Included by getModelFromHomology

16. aspartate transaminase (r_0218), EC 2.6.1.1
   2-oxoglutarate + L-aspartate <=> L-glutamate + oxaloacetate  (peroxisome)
   Genes: ODQ71164.1 or ODQ72051.1
   Note: Included by getModelFromHomology

17. tyrosine transaminase (r_1065), EC 2.6.1.1
   3-(4-hydroxyphenyl)pyruvate + L-glutamate => 2-oxoglutarate + L-tyrosine  (peroxisome)
   Genes: ODQ71164.1 or ODQ72051.1
   Note: Included by getModelFromHomology

18. L-erythro-4-hydroxyglutamate:2-oxoglutarate aminotransferase (r_0683), EC 2.6.1.1
   2-oxoglutarate + erythro-4-hydroxy-L-glutamic acid => 4-hydroxy-2-oxoglutarate + L-glutamate  (peroxisome)
   Genes: ODQ71164.1 or ODQ72051.1
   Note: Included by getModelFromHomology

Genes: ODQ72953.1, ODQ69191.1, ODQ69510.1, ODQ70419.1, ODQ70788.1, ODQ72007.1, ODQ73381.1, ODQ75322.1, ODQ71164.1, ODQ72051.1, ODQ76348.1, ODQ70471.1, ODQ70511.1, ODQ71777.1